Lipopolysaccharide Biosynthesis / Recycling in an organism or community that the file does not name
Subsystem of ModelinRefCondition_gdp_c (bgoli/cbmpy-dev), a genome-scale metabolic model of an organism or community that the file does not name. It holds 5 reactions.
The model file names no subsystems; reactions are grouped by the subsystem or pathway that their identifiers have in BiGG, VMH, KEGG or MetaCyc, so a group may be only a fragment of its pathway.

- (R)-3-Hydroxytetradecanoyl-[acyl-carrier protein] + UDP-N-acetyl-D-glucosamine <-> acyl carrier protein + UDP-3-O-(3-hydroxytetradecanoyl)-N-acetylglucosamine in the cytosol. UDP-N-acetylglucosamine acyltransferase (EC 2.3.1.129), no gene assigned.
- H2O + UDP-3-O-(3-hydroxytetradecanoyl)-N-acetylglucosamine -> Acetate + UDP-3-O-(3-hydroxytetradecanoyl)-D-glucosamine in the cytosol. UDP-3-O-acetylglucosamine deacetylase (EC 3.5.1.108), no gene assigned.
- (R)-3-Hydroxytetradecanoyl-[acyl-carrier protein] + UDP-3-O-(3-hydroxytetradecanoyl)-D-glucosamine -> H+ + acyl carrier protein + UDP-2,3-bis(3-hydroxytetradecanoyl)glucosamine in the cytosol. UDP-3-O-(3-hydroxymyristoyl)glucosamine acyltransferase (EC 2.3.1.191), no gene assigned.
- H2O + UDP-2,3-bis(3-hydroxytetradecanoyl)glucosamine -> 2 H+ + 2,3-Bis(3-hydroxytetradecanoyl)-beta-D-glucosaminyl 1-phosphate + UMP in the cytosol. UDP-sugar hydrolase (EC 3.6.1.54), no gene assigned.
- 2,3-Bis(3-hydroxytetradecanoyl)-beta-D-glucosaminyl 1-phosphate + UDP-2,3-bis(3-hydroxytetradecanoyl)glucosamine -> H+ + UDP + Lipid A Disaccharide in the cytosol. Lipid A disaccaride synthase (EC 2.4.1.182), no gene assigned.